A KEGG organism pathway
Organism: Paenibacillus sp. Cedars (Prokaryotes > Bacteria > Bacilli > Paenibacillus)
Derived from the reference map by orthology, which does not show that the pathway is active here.
Only part of this genome's gene assignments is listed here.

Reactions:
  Adenosyl cobinamide => Adenosyl cobyrinate hexaamide. Adenosyl cobyrinate hexaamide + (R)-1-Aminopropan-2-ol <=> Adenosyl cobinamide + H2O (R05226, EC 3.5.1.90). Catalysed by adenosylcobinamide hydrolase: B9D94_05435.

The pathway described above: Porphyrin metabolism - Paenibacillus sp. Cedars
KEGG pathway pacu00860
Class: Metabolism > Metabolism of cofactors and vitamins

Porphyrins are a group of chemical compounds with the backbone ring structure consisting of four linked pyrrole units. Metal complexes of porphyrins, as well as those of corrinoids with the one-carbon shorter ring structure, play important biological roles. They include iron-containing heme, magnesium-containing chlorophyll, nickel-containing coenzyme F430 and cobalt-containing cobamide (such as vitamin B12 coenzyme) as shown in this map.
